AGORA2 Campylobacter jejuni subsp jejuni LMG 9217: Urea cycle
Organism: Campylobacter jejuni subsp jejuni LMG 9217
8 reactions and 8 genes.

- Acetyl-CoA + L-glutamate -> N-acetyl-L-glutamate(2-) + CoA + H+ in the cytosol. N-acetylglutamate synthase (EC 2.3.1.1), encoded by 889249.3.47.peg. MetaNetX MNXR30582.
- N(2)-acetyl-L-ornithine + H2O <-> Acetate + Ornithine in the cytosol. Acetylornithine deacetylase, reversible (EC 3.5.1.14, 3.5.1.16), encoded by 889249.3.49_8.peg. MetaNetX MNXR30607.
- L-arginine + Glycine <-> guanidinoacetic acid + Ornithine in the cytosol. Glycine Amidinotransferase, Cytosolic (EC 2.1.4.1), encoded by WP_002860327.1 or CJE140_RS06805. MetaNetX MNXR100312.
- Carbamoyl phosphate + Ornithine <-> L-citrulline + H+ + phosphate in the cytosol. ornithine carbamoyltransferase (EC 2.1.3.3), encoded by 889249.3.1019_21.peg. MetaNetX MNXR51003.
- H+ + Ornithine -> CO2 + Putrescine in the cytosol. Ornithine Decarboxylase (EC 4.1.1.17), encoded by CJE140_RS06965 or WP_002860313.1. Rhea 22967; KEGG R00670; MetaNetX MNXR102209.
- S-Adenosylmethioninamine + Putrescine -> 5-Methylthioadenosine + H+ + Spermidine in the cytosol. Spermidine Synthase (EC 2.5.1.16), no gene assigned. KEGG R01920; MetaNetX MNXR95860.
- 2-acetamido-5-oxopentanoate + NADP+ + phosphate <-> N-acetyl-L-gamma-glutamyl phosphate(3-) + H+ + NADPH in the cytosol. N-acetyl-g-glutamyl-phosphate reductase (EC 1.2.1.38), encoded by 889249.3.48.peg. MetaNetX MNXR571.
- L-Glutamate 5-semialdehyde -> 1-Pyrroline-5-carboxylate + H2O + H+ in the cytosol. L-Glutamate 5-Semialdehyde Dehydratase (Spontaneous), no gene assigned. Rhea 28237; KEGG R03314; MetaNetX MNXR99897.